EMBL GEMs Lactobacillus delbrueckii subsp bulgaricus ATCC 11842 JCM 1002: Tyrosine metabolism
Organism: Lactobacillus delbrueckii subsp bulgaricus ATCC 11842 JCM 1002
4 reactions.
The model file names no subsystems; reactions are grouped by the subsystem or pathway that their identifiers have in BiGG, VMH, KEGG or MetaCyc, so a group may be only a fragment of its pathway.

1. 4 Hydroxyphenylpyruvateoxygen oxidoreductase, EC 1.13.11.27
   3-(4-Hydroxyphenyl)pyruvate + O2 => CO2 + Homogentisate  (cytosol)

2. Homogentisateoxygen 1 2 oxidoreductase  decyclizing, EC 1.13.11.5
   O2 + Homogentisate => H+ + 4 Maleylacetoacetate  (cytosol)

3. Maleylacetoacetate isomerase, EC 5.2.1.2
   4 Maleylacetoacetate => 4 Fumarylacetoacetate  (cytosol)

4. Fumarylacetoacetase, EC 3.7.1.2
   H2O + 4 Fumarylacetoacetate => Acetoacetate + Fumarate + H+  (cytosol)